One subsystem of ModelinRefCondition_1pyr5c_c (bgoli/cbmpy-dev), a genome-scale metabolic model of an organism or community that the file does not name: 3 reactions.
The model file names no subsystems; reactions are grouped by the subsystem or pathway that their identifiers have in BiGG, VMH, KEGG or MetaCyc, so a group may be only a fragment of its pathway.

reaction | equation | compartment | EC | gene rule | PMID
methylglyoxal synthase | Dihydroxyacetone phosphate -> Phosphate + Methylglyoxal | cytosol | 4.2.3.3 | - | -
lactoylglutathione lyase | Reduced glutathione + Methylglyoxal <-> (R)-S-Lactoylglutathione | cytosol | 4.4.1.5 | - | -
hydroxyacylglutathione hydrolase | H2O + (R)-S-Lactoylglutathione -> H+ + Reduced glutathione + D-Lactate | cytosol | 3.1.2.6 | - | -

Subsystem: Methylglyoxal Metabolism